GCA_900200035.1 (dienerlab/2026_strain_course): 4-aminobutanoate degradation II
Organism: an organism or community that the file does not name
3 reactions and 17 genes.

1. beta-alanine:2-oxoglutarate aminotransferase (rxn00657_c0), EC 2.6.1.19
   2-Oxoglutarate + beta-Alanine <-> L-Glutamate + 3-Oxopropanoate  (cytosol)
   Genes: FZTC01000015_1_513 or FZTC01000019_1_286 or FZTC01000034_1_237 or FZTC01000052_1_95

2. 4-Aminobutanoate:2-oxoglutarate aminotransferase (rxn01204_c0), EC 2.6.1.19
   2-Oxoglutarate + GABA <-> L-Glutamate + 4-Oxobutanoate  (cytosol)
   Genes: FZTC01000015_1_513 or FZTC01000019_1_286 or FZTC01000034_1_237 or FZTC01000052_1_95

3. Succinate-semialdehyde:NADP+ oxidoreductase (rxn00509_c0), EC 1.2.1.79
   H2O + NADP + 4-Oxobutanoate -> 2 H+ + NADPH + Succinate  (cytosol)
   Genes: FZTC01000010_1_132 or FZTC01000010_1_88 or FZTC01000012_1_65 or FZTC01000014_1_61 or FZTC01000014_1_76 or FZTC01000015_1_42 or FZTC01000015_1_516 or FZTC01000017_1_115 or FZTC01000019_1_121 or FZTC01000019_1_164 or FZTC01000019_1_171 or FZTC01000019_1_464 or FZTC01000019_1_53

Genes: FZTC01000010_1_132, FZTC01000010_1_88, FZTC01000012_1_65, FZTC01000014_1_61, FZTC01000014_1_76, FZTC01000015_1_42, FZTC01000015_1_516, FZTC01000017_1_115, FZTC01000019_1_121, FZTC01000019_1_164, FZTC01000019_1_171, FZTC01000019_1_464, FZTC01000019_1_53, FZTC01000015_1_513, FZTC01000019_1_286, FZTC01000034_1_237, FZTC01000052_1_95